One subsystem of 1310.5 (emmamglass/ProbioticsAndWomensHealth), a genome-scale metabolic model of Streptococcus sobrinus: 13 reactions and 18 genes.
The model file names no subsystems; reactions are grouped by the subsystem or pathway that their identifiers have in BiGG, VMH, KEGG or MetaCyc, so a group may be only a fragment of its pathway.
Identifiers like mbj:KQ51_01759 are KEGG genes, often of other species, which seem to stand in for this genome's matching genes.

- D-Ribose + ATP <-> ribose-5-phosphate + ADP + H+ in the cytosol. Ribokinase (EC 2.7.1.15), encoded by mbj:KQ51_01759 or spl:Spea_1011.
- ribose-5-phosphate <-> D-Ribulose5-phosphate in the cytosol. 5-phosphoribose isomerase (EC 5.3.1.6), encoded by ssob:DK181_03830 or xcv:XCV0154.
- 6-Phospho-D-gluconate + NADP <-> NADPH + CO2 + D-Ribulose5-phosphate in the cytosol. Phosphogluconate Dehydrogenase (Decarboxylating) (EC 1.1.1.351, 1.1.1.44), encoded by snu:SPNA45_01674.
- D-Ribulose5-phosphate <-> D-Xylulose5-phosphate in the cytosol. Erythrose-4-Phosphate Epimerase (EC 5.1.3.1), encoded by ssob:DK181_01495.
- D-Xylulose5-phosphate + alpha-D-Ribose 5-phosphate <-> Sedoheptulose7-phosphate + Glyceraldehyde3-phosphate in the cytosol. Transketolase (EC 2.2.1.1), encoded by ssob:DK181_01750 or apv:Apar_0129.
- D-Xylulose5-phosphate + D-Erythrose4-phosphate <-> Glyceraldehyde3-phosphate + 6-O-phosphonato-beta-D-fructofuranose in the cytosol. D-Fructose 6-phosphate:D-glyceraldehyde-3-phosphate glycolaldehyde transferase (EC 2.2.1.1), encoded by ssob:DK181_01750 or apv:Apar_0129.
- deoxyribose-5-phosphate <-> Acetaldehyde + Glyceraldehyde3-phosphate in the cytosol. 2-Deoxy-D-Ribose-5-Phosphate Acetaldehyde-Lyase (D-Glyceraldehyde-3-Phosphate-Forming) (EC 4.1.2.4), encoded by aad:TC41_2103 or ssob:DK181_06320.
- ATP + ribose-5-phosphate <-> AMP + H+ + PRPP in the cytosol. 5-phosphoribose pyrophosphorylase (EC 2.7.6.1), encoded by ssob:DK181_05810 or ssob:DK181_00210.
- Glycerate + ATP <-> ADP + H+ + 2-Phospho-D-glycerate in the cytosol. ATP:(R)-glycerate 2-phosphotransferase (EC 2.7.1.-, 2.7.1.165, 2.7.1.31), encoded by ssob:DK181_06930 or caer:CSV91_07250.
- Ribose 1-phosphate <-> alpha-D-Ribose 5-phosphate in the cytosol. Phosphoglucomutase (EC 5.4.2.2, 5.4.2.7), encoded by salx:SALLE_v1c03860 or ssob:DK181_03835 or ssob:DK181_06210.
- deoxyribose-1-phosphate <-> deoxyribose-5-phosphate in the cytosol. 2-Deoxy-D-ribose 1-phosphate 1,5-phosphomutase (EC 5.4.2.7), encoded by ssob:DK181_03835.
- deoxyribose-5-phosphate + ADP + H+ <-> Thyminose + ATP in the cytosol. Deoxyribokinase (EC 2.7.1.15), encoded by mbj:KQ51_01759 or spl:Spea_1011.
- 6-phospho-D-glucono-1-5-lactone + H2O <-> H+ + 6-Phospho-D-gluconate in the cytosol. 6-Phosphogluconolactonase (EC 3.1.1.31), encoded by ssob:DK181_04270.

Genes: mbj:KQ51_01759, spl:Spea_1011, ssob:DK181_06930, caer:CSV91_07250, ssob:DK181_03830, xcv:XCV0154, ssob:DK181_01750, apv:Apar_0129, salx:SALLE_v1c03860, ssob:DK181_03835, ssob:DK181_06210, aad:TC41_2103, ssob:DK181_06320, snu:SPNA45_01674, ssob:DK181_05810, ssob:DK181_00210, ssob:DK181_01495, ssob:DK181_04270

Subsystem: Pentose phosphate pathway